pyruvate fermentation to acetate II in an organism or community that the file does not name
Subsystem of output_orthofinder_from_IAI1 (PaulineGHG/aucomana), a genome-scale metabolic model of an organism or community that the file does not name. It holds 3 reactions and 7 genes.

1. propionate kinase/acetate kinase C, anaerobic (ACETATEKIN-RXN)
   ATP + acetate ⇌ ADP + acetyl phosphate  (cytosol)
   Genes: (SF2372) or (SF3155) or (SF1859)

2. putative fused malic enzyme oxidoreductase; putative phosphotransacetylase (PHOSACETYLTRANS-RXN)
   phosphate + acetyl-CoA ⇌ acetyl phosphate + CoA  (cytosol)
   Genes: (SF2505) or (SF2373)

3. pyruvate dehydrogenase, d (PYRUVDEH-RXN)
   pyruvate + CoA + NAD+ → acetyl-CoA + CO2 + NADH  (cytosol)
   Genes: (SF0112) or (SF0111)